Biosynthesis of unsaturated fatty acids in Desulfococcus oleovorans (strain DSM 6200 / Hxd3)
Subsystem of Path2Models BMID000000141796, a genome-scale metabolic model of Desulfococcus oleovorans (strain DSM 6200 / Hxd3). It holds 5 reactions and 8 genes.
The model assigns no subsystems; reactions are grouped by the KEGG pathway of their KEGG reaction, so a group may be only a fragment of its pathway. Arrows are two-way because the pipeline did not curate directions.

1. R07764 (MNXR148_i), EC 4.2.1.134
   H2O + (2E)-Octadecenoyl-[acp] <=> 3-Hydroxyoctadecanoyl-[acp]  (intracellular)
   Genes: Dole_2841

2. R07763 (MNXR192_i), EC 1.1.1.100
   H(+) + 3-Oxostearoyl-[acp] + NADPH <=> 3-Hydroxyoctadecanoyl-[acp] + NADP(+)  (intracellular)
   Genes: Dole_1608 or Dole_2084

3. R07759 (MNXR60504_i), EC 1.1.1.-, 1.1.1.211, 1.1.1.330
   H(+) + 3-oxooctadecanoyl-CoA(4-) + NADPH <=> 3-hydroxyoctadecanoyl-CoA(4-) + NADP(+)  (intracellular)
   Genes: Dole_1608 or Dole_2084

4. R07765 (MNXR1839_i), EC 1.3.1.93
   H(+) + NADH(2-) + (2E)-Octadecenoyl-[acp] <=> Octadecanoyl-[acyl-carrier protein] + NAD(+)  (intracellular)
   Genes: Dole_1526

5. Palmitoyl-CoA hydrolase (MNXR1988_i), EC 3.1.2.2, 3.1.2.22
   H2O + palmitoyl-CoA <=> H(+) + palmitate + CoA  (intracellular)
   Genes: Dole_0164 or Dole_0314 or Dole_0337 or Dole_3006

Genes: Dole_2841, Dole_1608, Dole_2084, Dole_1526, Dole_0164, Dole_0314, Dole_0337, Dole_3006